One subsystem of 1328.24 (emmamglass/PATHGENN), a genome-scale metabolic model of Streptococcus anginosus: 10 reactions and 20 genes.
The model file names no subsystems; reactions are grouped by the subsystem or pathway that their identifiers have in BiGG, VMH, KEGG or MetaCyc, so a group may be only a fragment of its pathway.
Identifiers like sans:DK43_04255 are KEGG genes, often of other species, which seem to stand in for this genome's matching genes.

1. Protein-N(pai)-phosphohistidine:sugar N(pai)-phosphotransferase, EC 2.7.1.69
   D-Fructose + Protein N-pros-phosphohistidine <=> D-fructose-1-phosphate + Protein histidine  (cytosol)
   Genes: sans:DK43_04255 or ssa:SSA_0222

2. D-Fructose 1-phosphate D-glyceraldehyde-3-phosphate-lyase, EC 4.1.2.13
   D-fructose-1-phosphate <=> D-Glyceraldehyde + Glycerone-phosphate  (cytosol)
   Genes: sang:SAIN_0315

3. ATP:D-glyceraldehyde 3-phosphotransferase, EC 2.7.1.28
   ATP + D-Glyceraldehyde <=> ADP + H+ + Glyceraldehyde3-phosphate  (cytosol)
   Genes: llc:LACR_0250

4. Fructose-1-Phosphate Kinase, EC 2.7.1.56
   ATP + D-fructose-1-phosphate <=> ADP + H+ + D-fructose-1,6-bisphosphate  (cytosol)
   Genes: sans:DK43_04250

5. Protein-N(pai)-phosphohistidine:sugar N(pai)-phosphotransferase, EC 2.7.1.69
   beta-D-Mannose + Protein N-pros-phosphohistidine <=> D-mannose-6-phosphate + Protein histidine  (cytosol)
   Genes: ssb:SSUBM407_0391 or lzh:D1B17_12095 or sang:SAIN_0070 or sans:DK43_09770 or sans:DK43_09765 or sang:SAIN_0274 or sans:DK43_08930 or sanc:SANR_0313 or cnt:JT31_09015 or sans:DK43_08670

6. D-mannose-6-phosphate aldose-ketose-isomerase, EC 5.3.1.8
   D-mannose-6-phosphate <=> 6-O-phosphonato-beta-D-fructofuranose  (cytosol)
   Genes: sans:DK43_02290

7. ATP:D-fructose 6-phosphotransferase, EC 2.7.1.1, 2.7.1.4
   ATP + D-Fructose <=> ADP + H+ + 6-O-phosphonato-beta-D-fructofuranose  (cytosol)
   Genes: sans:DK43_02240

8. Protein-N(pai)-phosphohistidine:sugar N(pai)-phosphotransferase, EC 2.7.1.69
   D-Mannitol + Protein N-pros-phosphohistidine <=> 1-O-phosphonato-D-mannitol + Protein histidine  (cytosol)
   Genes: dat:HRM2_08670

9. D-Allose-6-Phosphate Aldose-Ketose-Isomerase, EC 5.3.1.-
   D-Allose 6-phosphate <=> Allulose 6-phosphate  (cytosol)
   Genes: xhy:FZ025_07835

10. Mannose-1-Phosphate Guanylyltransferase, EC 2.7.7.13
   D-Mannose1-phosphate + GTP => GDP-mannose + PPi  (cytosol)
   Genes: ful:C4N20_04100

Subsystem: Fructose and mannose metabolism